One subsystem of 87541.3 (emmamglass/ProbioticsAndWomensHealth), a genome-scale metabolic model of Aerococcus christensenii: 10 reactions and 11 genes.
The model file names no subsystems; reactions are grouped by the subsystem or pathway that their identifiers have in BiGG, VMH, KEGG or MetaCyc, so a group may be only a fragment of its pathway.
Gene identifiers with a prefix, such as acg:AWM71_01295, appear to be sequence matches in KEGG and can belong to other species.

reaction | equation | compartment | EC | gene rule | PMID
(S)-2,3,4,5-tetrahydropyridine-2,6-dicarboxylate:NAD(P)+ oxidoreductase | tetrahydrodipicolinate + NAD <=> Dihydrodipicolinate + NADH + H+ | cytosol | 1.3.1.26 | acg:AWM71_01295 | -
(S)-2,3,4,5-tetrahydropyridine-2,6-dicarboxylate:NAD(P)+ oxidoreductase | NADP + tetrahydrodipicolinate <=> NADPH + H+ + Dihydrodipicolinate | cytosol | 1.3.1.26 | acg:AWM71_01295 | -
UDP-N-acetylmuramoyl-L-alanyl-D-glutamyl-meso-2,6-diaminopimeloyl-D-alanyl-D-alanine synthetase | Ala-Ala + UDP-N-acetylmuramoyl-L-alanyl-D-gamma-glutamyl-meso-2-6-diaminopimelate + ATP <=> ADP + Phosphate + H+ + UDP-N-acetylmuramoyl-L-alanyl-D-glutamyl-6-carboxy-L-lysyl-D-alanyl- D-alanine | cytosol | 6.3.2.10, 6.3.2.15 | halk:CUU95_12670 or net:Neut_0908 or acg:AWM71_04315 | -
N-Succinyl-LL-2,6-diaminoheptanedioate amidohydrolase | N-Succinyl-L-2,6-diaminopimelate + H2O <=> LL-2,6-Diaminopimelate + Succinate | cytosol | 3.5.1.18 | stc:str1127 or aun:AWM73_01810 or lacy:A4V08_35160 | -
LL-2,6-Diaminoheptanedioate 2-epimerase | LL-2,6-Diaminopimelate <=> meso-2,6-Diaminopimelate | cytosol | 5.1.1.7 | - | -
Meso-2,6-Diaminoheptanedioate Carboxy-Lyase (L-Lysine-Forming) | meso-2,6-Diaminopimelate + H+ => CO2 + L-Lysine | cytosol | 4.1.1.20 | - | -
N6-Acetyl-LL-2,6-diaminoheptanedioate amidohydrolase | N-acetyl-LL-2,6-diaminopimelate + H2O <=> LL-2,6-Diaminopimelate + Acetate | cytosol | 3.5.1.47 | - | -
2-Aminoadipic Aminotransferase | L-2-Aminoadipate + 2-Oxoglutarate <=> 2-Oxoadipate + L-Glutamate | cytosol | 2.6.1.39 | kbs:EPA93_25850 or has:Halsa_2304 | -
Acetyl-L,L-diaminopimelate aminotransferase | N-acetyl-LL-2,6-diaminopimelate + 2-Oxoglutarate <=> L-2-Acetamido-6-oxopimelate + L-Glutamate | cytosol | 2.6.1.- | acit:HPK19_10510 or acg:AWM71_04250 | -
Acetyl-CoA:L-2,3,4,5-tetrahydrodipicolinate N2-acetyltransferase | H2O + Acetyl-CoA + tetrahydrodipicolinate <=> L-2-Acetamido-6-oxopimelate + CoA | cytosol | 2.3.1.89 | - | -

Genes: acg:AWM71_01295, halk:CUU95_12670, net:Neut_0908, acg:AWM71_04315, stc:str1127, aun:AWM73_01810, lacy:A4V08_35160, kbs:EPA93_25850, has:Halsa_2304, acit:HPK19_10510, acg:AWM71_04250

Subsystem: Lysine biosynthesis